Ubiquinone and other terpenoid-quinone biosynthesis in Salmonella enterica subsp enterica serovar Heidelberg str 41566
Subsystem of AGORA2 Salmonella enterica subsp enterica serovar Heidelberg str 41566, a genome-scale metabolic model of Salmonella enterica subsp enterica serovar Heidelberg str 41566, version 2.01. It holds 23 reactions and 18 genes.

1. oxidoreductase, EC 1.14.13.-
   2-Octaprenyl-3-methyl-6-methoxy-1,4-benzoquinone + Nicotinamide adenine dinucleotide phosphate - reduced + O2 => Water + Nicotinamide adenine dinucleotide phosphate + 2-Octaprenyl-3-methyl-5-hydroxy-6-methoxy-1,4-benzoquinone  (cytosol)
   Genes: 1124942.3.4582_16.peg
   MetaNetX MNXR60025

2. 3-demethylubiquinone-9 3-o-methyltransferase, EC 2.1.1.64
   S-Adenosyl-L-methionine + 2-Octaprenyl-3-methyl-5-hydroxy-6-methoxy-1,4-benzoquinone <=> S-Adenosyl-L-homocysteine + Ubiquinone-8  (cytosol)
   Genes: 1124942.3.4807_11.peg or 1124942.3.4807_11.peg or 1124942.3.618_11.peg or 1124942.3.618_11.peg
   MetaNetX MNXR85363

3. S-adenosylmethione:2-demthylmenaquinone methyltransferase (menaquinone 8)
   2-Demethylmenaquinone 8 + S-Adenosyl-L-methionine <=> S-Adenosyl-L-homocysteine + proton + Menaquinone 8  (cytosol)
   Genes: 1124942.3.2772.peg
   MetaNetX MNXR68360

4. S-adenosylmethione:2-demthylmenaquinole methyltransferase (menaquinone 8), EC 2.1.1.163
   2-Demethylmenaquinol 8 + S-Adenosyl-L-methionine => S-Adenosyl-L-homocysteine + proton + Menaquinol 8  (cytosol)
   MetaNetX MNXR710

5. Chorismate pyruvate lyase, EC 4.1.3.40
   chorismate => 4-hydroxybenzoate + Pyruvate  (cytosol)
   Genes: 1124942.3.1146_1.peg
   MetaNetX MNXR1161

6. Hydroxybenzoate octaprenyltransferase, EC 2.5.1.39
   4-hydroxybenzoate + all-trans-Octaprenyl diphosphate => 3-Octaprenyl-4-hydroxybenzoate + Diphosphate  (cytosol)
   Genes: 1124942.3.1147_4.peg
   MetaNetX MNXR55621

7. Octaprenyl-hydroxybenzoate decarboxylase, EC 4.1.1.-
   3-Octaprenyl-4-hydroxybenzoate + proton => 2-Octaprenylphenol + Carbon dioxide  (cytosol)
   Genes: 1124942.3.2764_6.peg
   MetaNetX MNXR3978

8. 2-Octaprenylphenol hydroxylase (anaerobic)
   2-Octaprenylphenol + 2 ATP + 3 Water + Nicotinamide adenine dinucleotide => 2-Octaprenyl-6-hydroxyphenol + 2 ADP + 3 proton + Nicotinamide adenine dinucleotide - reduced + 2 hydrogenphosphate  (cytosol)
   MetaNetX MNXR3981

9. 2-octaprenyl-6-hydroxyphenol methylase, EC 2.1.1.222, 2.1.1.64
   2-Octaprenyl-6-hydroxyphenol + S-Adenosyl-L-methionine => 2-Octaprenyl-6-methoxyphenol + S-Adenosyl-L-homocysteine + proton  (cytosol)
   Genes: 1124942.3.4807_11.peg or 1124942.3.4807_11.peg or 1124942.3.618_11.peg or 1124942.3.618_11.peg
   MetaNetX MNXR3953

10. 2-octaprenyl-6-methoxyphenol hydroxylase, EC 1.14.13.-
   2-Octaprenyl-6-methoxyphenol + O2 => 2-Octaprenyl-6-methoxy-1,4-benzoquinone + Water  (cytosol)
   Genes: 1124942.3.282.peg
   MetaNetX MNXR80794

11. 2-octaprenyl-6-methoxyphenol hydroxylase (anaerobic), EC 1.14.13.-
   2-Octaprenyl-6-methoxyphenol + 2 ATP + 3 Water + Nicotinamide adenine dinucleotide => 2-Octaprenyl-6-methoxy-1,4-benzoquinol + 2 ADP + 3 proton + Nicotinamide adenine dinucleotide - reduced + 2 hydrogenphosphate  (cytosol)

12. 2-Octaprenyl-6-methoxy-benzoquinol methylase, EC 2.1.1.201
   2-Octaprenyl-6-methoxy-1,4-benzoquinol + S-Adenosyl-L-methionine => 2-Octaprenyl-3-methyl-6-methoxy- 1,4-benzoquinol + S-Adenosyl-L-homocysteine + proton  (cytosol)
   MetaNetX MNXR69584

13. 2-Octaprenyl-3-methyl-6-methoxy-1,4-benzoquinol hydroxylase (anaerobic), EC 1.14.13.-
   2-Octaprenyl-3-methyl-6-methoxy- 1,4-benzoquinol + 2 ATP + 3 Water + Nicotinamide adenine dinucleotide => 2-Octaprenyl-3-methyl-5-hydroxy-6-methoxy-1,4-benzoquinol + 2 ADP + 3 proton + Nicotinamide adenine dinucleotide - reduced + 2 hydrogenphosphate  (cytosol)
   MetaNetX MNXR69587

14. 3-Dimethylubiquinonol 3-methyltransferase, EC 2.1.1.64
   2-Octaprenyl-3-methyl-5-hydroxy-6-methoxy-1,4-benzoquinol + S-Adenosyl-L-methionine => S-Adenosyl-L-homocysteine + proton + Ubiquinol-8  (cytosol)
   MetaNetX MNXR1632

15. isochorismate synthase, EC 5.4.99.6
   chorismate <=> Isochorismate  (cytosol)
   Genes: 1124942.3.4841.peg
   MetaNetX MNXR3070

16. 2-succinyl-5-enolpyruvyl-6-hydroxy-3-cyclohexene-1-carboxylic-acid synthase, EC 2.2.1.9
   2-Oxoglutarate + proton + Isochorismate => 2-Succinyl-5-enolpyruvyl-6-hydroxy-3-cyclohexene-1-carboxylate + Carbon dioxide  (cytosol)
   Genes: 1124942.3.4840.peg
   MetaNetX MNXR57284

17. 2-succinyl-6-hydroxy-2,4-cyclohexadiene-1-carboxylate synthase, EC 4.2.99.20
   2-Succinyl-5-enolpyruvyl-6-hydroxy-3-cyclohexene-1-carboxylate => 2-Succinyl-6-hydroxy-2,4-cyclohexadiene-1-carboxylate + Pyruvate  (cytosol)
   Genes: 1124942.3.4839.peg
   MetaNetX MNXR57288

18. O-succinylbenzoate-CoA synthase, EC 4.2.1.-
   2-Succinyl-6-hydroxy-2,4-cyclohexadiene-1-carboxylate => Water + o-Succinylbenzoate  (cytosol)
   Genes: 1124942.3.4837.peg
   MetaNetX MNXR4945

19. o-succinylbenzoate-CoA ligase, EC 6.2.1.26
   ATP + Coenzyme A + o-Succinylbenzoate => AMP + Diphosphate + O-Succinylbenzoyl-CoA  (cytosol)
   Genes: 1124942.3.4836.peg
   MetaNetX MNXR4944

20. 1,4-dihydroxy-2-naphthoyl-CoA synthase
   proton + O-Succinylbenzoyl-CoA => 1,4-Dihydroxy-2-naphthoyl-CoA + Water  (cytosol)
   Genes: SEEH1566_RS47710 or SEEH1566_RS26760

21. 1,4-dihydroxy-2-naphthoyl-CoA hydrolase
   1,4-Dihydroxy-2-naphthoyl-CoA + Water => Coenzyme A + 1,4-Dihydroxy-2-naphthoate + proton  (cytosol)
   Genes: 1124942.3.3474.peg

22. 1,4-dihydroxy-2-naphthoate octaprenyltransferase
   1,4-Dihydroxy-2-naphthoate + all-trans-Octaprenyl diphosphate => 2-Demethylmenaquinone 8 + Carbon dioxide + proton + Diphosphate  (cytosol)
   Genes: 1124942.3.2433.peg

23. naphthoate synthase, EC 4.1.3.36
   O-Succinylbenzoyl-CoA => Coenzyme A + 1,4-Dihydroxy-2-naphthoate  (cytosol)
   Genes: 1124942.3.4838.peg
   MetaNetX MNXR3857